# Sulfur cycle - Saccharothrix syringae
KEGG pathway ssyi01320
Organism: Saccharothrix syringae (Prokaryotes > Bacteria > Actinomycetota > Saccharothrix)
Genes are placed on KEGG's reference pathway by orthology. The organism may not use every step.
Class: Pathway map

Sulfur is one of the six most common chemical elements CHNOPS that constitute living organisms. This map shows a biogeochemical cycle of sulfur compounds and how different microorganisms are responsible for chemical transformations under different environments including atmospheric, hydrospheric and lithospheric environments. Details of chemical reactions and responsible enzymes are shown in map00920 for Sulfur metabolism. Here chemical transformations are represented by KEGG modules, including sulfur reduction from elemental sulfur to hydrogen sulfide by sulfur-reducing bacteria and archaea, sulfide oxidation from hydrogen sulfide to elemental sulfur by sulfur-oxidizing phototrophs, sulfur oxidataion from thiosulfate to sulfate by sulfur-oxidizing chemotrophs, dissimilatory sulfate reduction by sulfate-reducing bacteria and archaea, and assimilatory sulfate reduction by both prokaryotes and eukaryotes excluding animals.

Assimilatory sulfate reduction, sulfate => H2S (module M00176, complete in this genome)
1. Sulfate => Adenylyl sulfate. ATP + Sulfate <=> Diphosphate + Adenylyl sulfate (R00529, EC 2.7.7.4). Catalysed by sulfate adenylyltransferase subunit 1: EKG83_07185, EKG83_17835; sulfate adenylyltransferase subunit 2: cysD (EKG83_07190), EKG83_17830.
2. Adenylyl sulfate => 3'-Phosphoadenylyl sulfate. ATP + Adenylyl sulfate <=> ADP + 3'-Phosphoadenylyl sulfate (R00509, EC 2.7.1.25). Catalysed by adenylylsulfate kinase: cysC (EKG83_17825), cysC (EKG83_28320).
3. 3'-Phosphoadenylyl sulfate => Sulfite. Thioredoxin + 3'-Phosphoadenylyl sulfate <=> Thioredoxin disulfide + Sulfite + Adenosine 3',5'-bisphosphate (R02021, EC 1.8.4.8). Catalysed by phosphoadenosine phosphosulfate reductase: EKG83_07195.
4. Sulfite => Hydrogen sulfide. Hydrogen sulfide + 6 Oxidized ferredoxin + 3 H2O <=> Sulfite + 6 Reduced ferredoxin + 6 H+ (R00859, EC 1.8.7.1). Catalysed by sulfite reductase (ferredoxin): EKG83_07205.

Modules complete in this genome
  Assimilatory sulfate reduction, sulfate => H2S (M00176)
